One subsystem of gapfilled_cpd00254_c0 (C-CoMP-STC/GEM-mit1002), a genome-scale metabolic model of an organism or community that the file does not name: 8 reactions and 6 genes.
The model file names no subsystems; reactions are grouped by the subsystem or pathway that their identifiers have in BiGG, VMH, KEGG or MetaCyc, so a group may be only a fragment of its pathway.

reaction | equation | compartment | EC | gene rule | PMID
2-hydroxymuconate-semialdehyde formylhydrolase | Formate + H+ + Oxopent-4-enoate <-> H2O + 2-Hydroxymuconic semialdehyde | cytosol | 3.7.1.9 | 2015 | -
4-Carboxymethylbut-3-en-4-olide enol-lactonohydrolase | H2O + 3-oxoadipate-enol-lactone -> H+ + 3-Oxoadipate | cytosol | 3.1.1.24 | 3757 or 231 | -
Succinyl-CoA:3-oxoadipate CoA-transferase | 5 H+ + Succinyl-CoA + 3-Oxoadipate <-> Succinate + 3-Oxoadipyl-CoA | cytosol | 2.8.3.6 | 1921 or 1922 | -
benzoate 1,2-dioxygenase | NADH + O2 + H+ + Benzoate -> NAD + cis-1,2-dihydroxybenzoate | cytosol | 1.14.12.10 | - | -
(1R,6S)-1,6-dihydroxycyclohexa-2,4-diene-1-carboxylate:NAD+ oxidoreductase (decarboxylating) | NAD + cis-1,2-dihydroxybenzoate -> NADH + CO2 + Catechol | cytosol | 1.3.1.25 | - | -
Catechol:oxygen 2,3-oxidoreductase(decyclizing) | O2 + Catechol -> H+ + 2-Hydroxymuconic semialdehyde | cytosol | 1.13.11.2 | 2013 | -
Catechol:oxygen 1,2-oxidoreductase(decyclizing) | O2 + Catechol -> 2 H+ + cis,cis-Muconate | cytosol | 1.13.11.1 | - | -
Glutaconyl-1-CoA carboxy-lyase | H+ + Glutaconyl-1-CoA -> CO2 + Crotonyl-CoA | cytosol | 4.1.1.70, 7.2.4.e | - | -

Genes: 2013, 1921, 1922, 2015, 3757, 231

Subsystem: Benzoate degradation